One subsystem of AGORA2 Escherichia coli DEC2E, a genome-scale metabolic model of Escherichia coli DEC2E, version 2.01: 21 reactions and 26 genes.

reaction | equation | compartment | EC | gene rule | PMID
Lysine biosynthesis AAA pathway 2/AcetylCoA to Lysine | N2-Acetyl-L-aminoadipyl-delta-phosphate + Nicotinamide adenine dinucleotide phosphate - reduced => N2-Acetyl-L-aminoadipate semialdehyde + Nicotinamide adenine dinucleotide phosphate + hydrogenphosphate | cytosol | - | BD19_RS05785 or WP_000799949.1 or WP_001289165.1 | -
N2-(D-1-carboxylethyl)-L-lysine:NADP+ oxidoreductase (L-lysine-forming) | Water + Lysopine + Nicotinamide adenine dinucleotide phosphate <=> proton + L-lysine + Nicotinamide adenine dinucleotide phosphate - reduced + Pyruvate | cytosol | - | BD19_RS21840 or WP_001339242.1 | -
Lysine 2,3-aminomutase (EC 5.4.3.2) | L-lysine <=> (3S)-3,6-Diaminohexanoate | cytosol | 5.4.3.2 | BD19_RS01365 | -
lysine decarboxylase | proton + L-lysine => 1,5-Diaminopentane + Carbon dioxide | cytosol | 4.1.1.18 | (WP_001295380.1 or WP_000671170.1 or BD19_RS13765 or WP_000978629.1) or BD19_RS01545 or BD19_RS22660 | -
Cadaverine aminotranferase | 1,5-Diaminopentane + 2-Oxoglutarate => L-glutamate + Water + proton + Piperideine | cytosol | - | - | -
5-aminopentanoate:2-oxoglutarate aminotransferase | 5-Aminopentanoate + 2-Oxoglutarate <=> L-glutamate + 5-Oxopentanoate | cytosol | 2.6.1.48 | - | -
succinyldiaminopimelate transaminase | 2-Oxoglutarate + N-Succinyl-LL-2,6-diaminoheptanedioate <=> L-glutamate + N-Succinyl-2-L-amino-6-oxoheptanedioate | cytosol | 2.6.1.17 | 868142.3.3457_8.peg | -
glutarate-semialdehyde:NAD+ oxidoreductase | Water + Nicotinamide adenine dinucleotide + 5-Oxopentanoate <=> Glutarate + 2 proton + Nicotinamide adenine dinucleotide - reduced | cytosol | 1.2.1.20 | - | -
glutaryl-CoA synthetase | ATP + Coenzyme A + Glutarate => ADP + glutaryl-CoA(5-) + hydrogenphosphate | cytosol | 6.2.1.6 | - | -
Piperideine dehydrogenase | 2 Water + Nicotinamide adenine dinucleotide + Piperideine => 5-Aminopentanoate + proton + Nicotinamide adenine dinucleotide - reduced | cytosol | 1.5.1 | - | -
Lysine racemase | L-lysine <=> D-lysine | cytosol | - | BD19_RS11450 or BD19_RS03375 | -
D-2,6-Diaminohexanoic acid 5,6-aminomutase | D-lysine <=> 2,5-Diaminohexanoate | cytosol | - | WP_000045295.1 | -
4-hydroxy-tetrahydrodipicolinate synthase | L-Aspartate 4-semialdehyde + Pyruvate <=> 4-hydroxy-tetrahydrodipicolinate + Water + proton | cytosol | - | 868142.3.108.peg or 868142.3.2424.peg | -
4-hydroxy-tetrahydrodipicolinate reductase | 4-hydroxy-tetrahydrodipicolinate + proton + Nicotinamide adenine dinucleotide - reduced <=> Water + Nicotinamide adenine dinucleotide + 2,3,4,5-Tetrahydrodipicolinate | cytosol | - | 868142.3.68.peg | -
tetrahydrodipicolinate succinylase | Water + Succinyl-CoA + 2,3,4,5-Tetrahydrodipicolinate => Coenzyme A + N-Succinyl-2-L-amino-6-oxoheptanedioate | cytosol | 2.3.1.117 | 868142.3.220.peg | -
N-acetyl-L,L-diaminopimelate deacetylase | Water + N6-Acetyl-LL-2,6-diaminoheptanedioate <=> LL-2,6-Diaminoheptanedioate + Acetate | cytosol | 3.5.1.47 | 868142.3.4010_17.peg | -
diaminopimelate epimerase | LL-2,6-Diaminoheptanedioate <=> meso-2,6-Diaminoheptanedioate | cytosol | 5.1.1.7 | WP_001160653.1 or BD19_RS03630 | -
diaminopimelate decarboxylase | meso-2,6-Diaminoheptanedioate + proton => Carbon dioxide + L-lysine | cytosol | 4.1.1.20 | 868142.3.2114_21.peg | -
HMR 6975 | S-Adenosyl-L-methionine + Peptidyl-L-lysine => Protein N6-Methyl-L-Lysine + S-Adenosyl-L-homocysteine | cytosol | 2.1.1.43 | BD19_RS0125390 | -
S-Adenosyl-L-Methionine:Cytochrome-C-L-Lysine N6-Methyltransferase | Protein N6-Methyl-L-Lysine + S-Adenosyl-L-methionine => Protein N6,N6-dimethyl-L-lysine + S-Adenosyl-L-homocysteine | cytosol | 2.1.1.43 | BD19_RS0125390 | -
succinyl-diaminopimelate desuccinylase | Water + N-Succinyl-LL-2,6-diaminoheptanedioate => LL-2,6-Diaminoheptanedioate + Succinate | cytosol | 3.5.1.18 | 868142.3.2417.peg | -

Genes: 868142.3.68.peg, 868142.3.108.peg, 868142.3.2424.peg, BD19_RS05785, WP_000799949.1, WP_001289165.1, BD19_RS21840, WP_001339242.1, WP_000045295.1, 868142.3.4010_17.peg, 868142.3.2114_21.peg, WP_001160653.1, BD19_RS03630, BD19_RS0125390, BD19_RS01365, WP_001295380.1, WP_000671170.1, BD19_RS13765, WP_000978629.1, BD19_RS01545, BD19_RS22660, BD19_RS11450, BD19_RS03375, 868142.3.2417.peg, 868142.3.3457_8.peg, 868142.3.220.peg

Subsystem: Lysine metabolism